Cardiolipin Biosynthesis CL(20:4(5Z,8Z,11Z,14Z)/18:2(9Z,12Z)/22:5(7Z,10Z,13Z,16Z,19Z)/22:5(4Z,7Z,10Z,13Z,16Z)) (SMP0095160, PW096181)

Organism: Rattus norvegicus
Category: Metabolite Pathway / Metabolic

Summary
Cardiolipin (CL) is an important component of the inner mitochondrial membrane where it constitutes about 20% of the total lipid composition. It is essential for the optimal function of numerous enzymes that are involved in mitochondrial energy metabolism (Wikipedia). Cardiolipin biosynthesis occurs mainly in the mitochondria, but there also exists an alternative synthesis route for CDP-diacylglycerol that takes place in the endoplasmic reticulum. This second route may supplement this pathway. All membrane-localized enzymes are coloured dark green in the image. First, dihydroxyacetone phosphate (or glycerone phosphate) from glycolysis is used by the cytosolic enzyme glycerol-3-phosphate dehydrogenase [NAD(+)] to synthesize sn-glycerol 3-phosphate. Second, the mitochondrial outer membrane enzyme glycerol-3-phosphate acyltransferase esterifies an acyl-group to the sn-1 position of sn-glycerol 3-phosphate to form 1-acyl-sn-glycerol 3-phosphate (lysophosphatidic acid or LPA). Third, the enzyme 1-acyl-sn-glycerol-3-phosphate acyltransferase converts LPA into phosphatidic acid (PA or 1,2-diacyl-sn-glycerol 3-phosphate) by esterifying an acyl-group to the sn-2 position of the glycerol backbone. PA is then transferred to the inner mitochondrial membrane to continue cardiolipin synthesis. Fourth, magnesium-dependent phosphatidate cytidylyltransferase catalyzes the conversion of PA into CDP-diacylglycerol. Fifth, CDP-diacylglycerol--glycerol-3-phosphate 3-phosphatidyltransferase synthesizes phosphatidylglycerophosphate (PGP). Sixth, phosphatidylglycerophosphatase and protein-tyrosine phosphatase dephosphorylates PGP to form phosphatidylglycerol (PG). Last, cardiolipin synthase catalyzes the synthesis of cardiolipin by transferring a phosphatidyl group from a second CDP-diacylglycerol to PG. It requires a divalent metal cation cofactor.

Proteins
Phosphatidate cytidylyltransferase (Cds2, G3V8W2); Phosphatidylglycerophosphatase and protein-tyrosine phosphatase 1 (Ptpmt1, G3V7B6); CDP-diacylglycerol--glycerol-3-phosphate 3-phosphatidyltransferase (Pgs1, D4A5W8); Cardiolipin synthase (CMP-forming) (Crls1, Q5U2V5); Glycerol-3-phosphate dehydrogenase [NAD(+)] (Gpd1l, D3ZAP9); Glycerol-3-phosphate acyltransferase 2, mitochondrial (Gpat2, D3ZI76); 1-acylglycerol-3-phosphate O-acyltransferase 1

Metabolites
Arachidonyl-CoA; CDP-DG(20:4(5Z,8Z,11Z,14Z)/18:2(9Z,12Z)); CDP-DG(22:5(7Z,10Z,13Z,16Z,19Z)/22:5(4Z,7Z,10Z,13Z,16Z)); CL(20:4(5Z,8Z,11Z,14Z)/18:2(9Z,12Z)/22:5(7Z,10Z,13Z,16Z,19Z)/22:5(4Z,7Z,10Z,13Z,16Z)); Coenzyme A; Cytidine monophosphate; Cytidine triphosphate; Dihydroxyacetone phosphate; Glycerol 3-phosphate; Hydrogen Ion; LPA(20:4(5Z,8Z,11Z,14Z)/0:0); Linoleoyl-CoA; NAD; NADH; PA(20:4(5Z,8Z,11Z,14Z)/18:2(9Z,12Z)); PG(20:4(5Z,8Z,11Z,14Z)/18:2(9Z,12Z)); PGP(20:4(5Z,8Z,11Z,14Z)/18:2(9Z,12Z)); Phosphate; Pyrophosphate; Water

Reactions and transport
1. NADH + Dihydroxyacetone phosphate + Hydrogen Ion => NAD + Glycerol 3-phosphate; catalyst: Glycerol-3-phosphate dehydrogenase [NAD(+)], cytoplasmic (Gpd1l)
2. Arachidonyl-CoA + Glycerol 3-phosphate => Coenzyme A + LPA(20:4(5Z,8Z,11Z,14Z)/0:0); catalyst: Glycerol-3-phosphate acyltransferase 2, mitochondrial (Gpat2)
3. Linoleoyl-CoA + LPA(20:4(5Z,8Z,11Z,14Z)/0:0) => Coenzyme A + PA(20:4(5Z,8Z,11Z,14Z)/18:2(9Z,12Z)); catalyst: 1-acylglycerol-3-phosphate O-acyltransferase 1
4. Transport: PA(20:4(5Z,8Z,11Z,14Z)/18:2(9Z,12Z)) [Mitochondrial Outer Membrane] => PA(20:4(5Z,8Z,11Z,14Z)/18:2(9Z,12Z)) [Mitochondrial Inner Membrane]
5. PA(20:4(5Z,8Z,11Z,14Z)/18:2(9Z,12Z)) + Cytidine triphosphate => CDP-DG(20:4(5Z,8Z,11Z,14Z)/18:2(9Z,12Z)) + Pyrophosphate; catalyst: Phosphatidate cytidylyltransferase (Cds2); EC 2.7.7.41
6. CDP-DG(20:4(5Z,8Z,11Z,14Z)/18:2(9Z,12Z)) + Glycerol 3-phosphate => Cytidine monophosphate + PGP(20:4(5Z,8Z,11Z,14Z)/18:2(9Z,12Z)); catalyst: CDP-diacylglycerol--glycerol-3-phosphate 3-phosphatidyltransferase (Pgs1); EC 2.7.8.5
7. Water + PGP(20:4(5Z,8Z,11Z,14Z)/18:2(9Z,12Z)) => PG(20:4(5Z,8Z,11Z,14Z)/18:2(9Z,12Z)) + Phosphate; catalyst: Phosphatidylglycerophosphatase and protein-tyrosine phosphatase 1 (Ptpmt1)
8. PG(20:4(5Z,8Z,11Z,14Z)/18:2(9Z,12Z)) + CDP-DG(22:5(7Z,10Z,13Z,16Z,19Z)/22:5(4Z,7Z,10Z,13Z,16Z)) => Cytidine monophosphate + CL(20:4(5Z,8Z,11Z,14Z)/18:2(9Z,12Z)/22:5(7Z,10Z,13Z,16Z,19Z)/22:5(4Z,7Z,10Z,13Z,16Z)); catalyst: Cardiolipin synthase (CMP-forming) (Crls1)

Linked pathways
Glycolysis via Dihydroxyacetone phosphate

References
PMID 15057822, PMID 22673903, PMID 15489334, PMID 15632090